One subsystem of Path2Models BMID000000141224, a genome-scale metabolic model of Sinorhizobium medicae (strain WSM419): 15 reactions and 29 genes.
The model assigns no subsystems; reactions are grouped by the KEGG pathway of their KEGG reaction, so a group may be only a fragment of its pathway. Arrows are two-way because the pipeline did not curate directions.

- glycerone phosphate <-> D-glyceraldehyde 3-phosphate in the intracellular. D-glyceraldehyde-3-phosphate aldose-ketose-isomerase (EC 5.3.1.1), encoded by Smed_1067 or Smed_2150 or MetaCyc_GJAL_1086_MONOMER or MetaCyc_GJAL_2183_MONOMER.
- beta-D-glucose 6-phosphate(2-) <-> 1D-myo-inositol 3-phosphate(2-) in the intracellular. 1D-myo-inositol-3-phosphate lyase (isomerizing) (EC 5.5.1.4), encoded by Smed_3883 or MetaCyc_GJAL_3944_MONOMER.
- H2O + 1D-myo-inositol 3-phosphate(2-) <-> myo-inositol + phosphate in the intracellular. 1D-myo-Inositol 3-phosphate phosphohydrolase (EC 3.1.3.25), encoded by Smed_0422 or Smed_2665 or Smed_3755 or Smed_3959 or Smed_3968 or MetaCyc_GJAL_429_MONOMER or MetaCyc_GJAL_1543_MONOMER.
- H(+) + NADH(2-) + 2,4,6/3,5-pentahydroxycyclohexanone <-> myo-inositol + NAD(+) in the intracellular. myo-Inositol:NAD+ 2-oxidoreductase (EC 1.1.1.18), encoded by Smed_0190 or Smed_4469.
- H2O + 1D-myo-inositol 4-phosphate(2-) <-> myo-inositol + phosphate in the intracellular. 1D-myo-Inositol 4-phosphate phosphohydrolase (EC 3.1.3.25), encoded by Smed_0422 or Smed_2665 or Smed_3755 or Smed_3959 or Smed_3968.
- H2O + 1D-myo-inositol 1-phosphate(2-) <-> myo-inositol + phosphate in the intracellular. 1D-myo-Inositol 1-phosphate phosphohydrolase (EC 3.1.3.25), encoded by Smed_0422 or Smed_2665 or Smed_3755 or Smed_3959 or Smed_3968 or MetaCyc_GJAL_429_MONOMER or MetaCyc_GJAL_1543_MONOMER or MetaCyc_GJAL_2707_MONOMER or MetaCyc_GJAL_3816_MONOMER or MetaCyc_GJAL_4020_MONOMER or MetaCyc_GJAL_4029_MONOMER.
- CoA + 3-oxopropanoate + NAD(+) <-> NADH(2-) + CO(2) + acetyl-CoA(4-) in the intracellular. 3-Oxopropanoate:NAD+ oxidoreductase (decarboxylating, CoA-acetylating) (EC 1.2.1.-, 1.2.1.18, 1.2.1.27), encoded by Smed_0324 or MetaCyc_GJAL_330_MONOMER.
- CO(2) + acetyl-CoA(4-) + NADPH <-> CoA + 3-oxopropanoate + NADP(+) in the intracellular. 3-Oxopropanoate:NADP+ oxidoreductase (decarboxylating, CoA-acetylating) (EC 1.2.1.-, 1.2.1.18), encoded by Smed_0324.
- H(+) + NADH(2-) + 2D-2,3,5/4,6-pentahydroxycyclohexanone <-> 1D-chiro-inositol + NAD(+) in the intracellular. D-chiro-inositol:NAD+ oxidoreductase (EC 1.1.1.18, 1.1.1.n6), encoded by Smed_0190 or Smed_4469.
- H(+) + 3D-3,5/4-trihydroxycyclohexane-1,2-dione + H2O <-> 2,4,6/3,5-pentahydroxycyclohexanone in the intracellular. 2,4,6/3,5-Pentahydroxycyclohexanone hydro-lyase (EC 4.2.1.44), encoded by Smed_3560 or Smed_5989.
- 2,4,6/3,5-pentahydroxycyclohexanone <-> 2D-2,3,5/4,6-pentahydroxycyclohexanone in the intracellular. R09952 (EC 5.3.99.-, 5.3.99.n1), encoded by Smed_4269.
- H(+) + 3D-3,5/4-trihydroxycyclohexane-1,2-dione + H2O <-> H(+) + 5-deoxy-D-glucuronate in the intracellular. 3D-(3,5/4)-Trihydroxycyclohexane-1,2-dione acylhydrolase (decyclizing) (EC 3.7.1.-, 3.7.1.n2), encoded by Smed_3561.
- 5-dehydro-2-deoxy-D-gluconate <-> 5-deoxy-D-glucuronate in the intracellular. 5-Deoxy-glucuranate isomerase (EC 5.3.1.-, 5.3.1.n1), encoded by Smed_3559.
- H(+) + 6-phosphonato-5-dehydro-2-deoxy-D-gluconate(3-) + ADP <-> 5-dehydro-2-deoxy-D-gluconate + ATP in the intracellular. ATP:5-dehydro-2-deoxy-D-gluconate 6-phosphotransferase (EC 2.7.1.92), encoded by Smed_3562.
- H2O + 1D-myo-inositol hexakisphosphate <-> 1D-myo-inositol 1,2,3,5,6-pentakisphosphate(10-) + phosphate in the intracellular. myo-inositol-hexakisphosphate 4-phosphohydrolase (EC 3.1.3.26, 3.1.3.62), encoded by MetaCyc_GJAL_5229_MONOMER or MetaCyc_GJAL_3708_MONOMER.

Subsystem: Inositol phosphate metabolism